De Novo Triacylglycerol Biosynthesis TG(20:3(5Z,8Z,11Z)/16:0/20:3(8Z,11Z,14Z)) (SMP0034863, PW035765)

Organism: Homo sapiens
Category: Metabolite Pathway / Metabolic

Reactions and transport
1. NADH + Dihydroxyacetone phosphate + Hydrogen Ion => NAD + Glycerol 3-phosphate; enzyme: Glycerol-3-phosphate dehydrogenase [NAD(+)], cytoplasmic (GPD1)
2. Meadoyl-CoA + Glycerol 3-phosphate => Coenzyme A + LPA(20:3(5Z,8Z,11Z)/0:0); enzyme: Glycerol-3-phosphate acyltransferase 1, mitochondrial (GPAM)
3. Palmityl-CoA + LPA(20:3(5Z,8Z,11Z)/0:0) => Coenzyme A + PA(20:3(5Z,8Z,11Z)/16:0); enzyme: 1-acyl-sn-glycerol-3-phosphate acyltransferase alpha (AGPAT1)
4. Water + PA(20:3(5Z,8Z,11Z)/16:0) => DG(20:3(5Z,8Z,11Z)/16:0/0:0) + Phosphate; enzyme: Phosphatidate phosphatase LPIN1 (LPIN1)
5. DG(20:3(5Z,8Z,11Z)/16:0/0:0) + Dihomo-gamma-Linolenoyl-CoA => Coenzyme A + TG(20:3(5Z,8Z,11Z)/16:0/20:3(8Z,11Z,14Z)); enzyme: Diacylglycerol O-acyltransferase 1 (DGAT1)

Linked pathways
Glycolysis via Dihydroxyacetone phosphate

Proteins
Glycerol-3-phosphate acyltransferase 1, mitochondrial (GPAM, Q9HCL2); Glycerol-3-phosphate dehydrogenase [NAD(+)], cytoplasmic (GPD1, P21695); 1-acyl-sn-glycerol-3-phosphate acyltransferase alpha (AGPAT1, Q99943); Diacylglycerol O-acyltransferase 1 (DGAT1, O75907); Phosphatidate phosphatase LPIN1 (LPIN1, Q14693)

Metabolites
Coenzyme A; DG(20:3(5Z,8Z,11Z)/16:0/0:0); Dihomo-gamma-Linolenoyl-CoA; Dihydroxyacetone phosphate; Glycerol 3-phosphate; Hydrogen Ion; LPA(20:3(5Z,8Z,11Z)/0:0); Meadoyl-CoA; NAD; NADH; PA(20:3(5Z,8Z,11Z)/16:0); Palmityl-CoA; Phosphate; TG(20:3(5Z,8Z,11Z)/16:0/20:3(8Z,11Z,14Z)); Water

Summary
A triglyceride (TG, triacylglycerol, TAG, or triacylglyceride) is an ester derived from glycerol and three fatty acids. Triglycerides are the main constituents of body fat in humans and other animals, as well as vegetable fat. They are also present in the blood to enable the bidirectional transference of adipose fat and blood glucose from the liver, and are a major component of human skin oils. (Wikipedia) De novo biosynthesis of triglycerides is also known as the phosphatidic acid pathway, and it is mainly associated with the liver and adipose tissue. All membrane-localized enzymes are coloured dark green in the image. First, dihydroxyacetone phosphate (or glycerone phosphate) from glycolysis is used by the cytosolic enzyme glycerol-3-phosphate dehydrogenase [NAD(+)] to synthesize sn-glycerol 3-phosphate. Second, the mitochondrial outer membrane enzyme glycerol-3-phosphate acyltransferase esterifies an acyl-group to the sn-1 position of sn-glycerol 3-phosphate to form 1-acyl-sn-glycerol 3-phosphate (lysophosphatidic acid or LPA). The next three steps are localized to the endoplasmic reticulum membrane. The enzyme 1-acyl-sn-glycerol-3-phosphate acyltransferase converts LPA into phosphatidic acid (1,2-diacyl-sn-glycerol 3-phosphate) by esterifying an acyl-group to the sn-2 position of the glycerol backbone. Next, magnesium-dependent phosphatidate phosphatase catalyzes the conversion of phosphatidic acid into diacylglycerol. Last, the enzyme diacylglycerol O-acyltransferase synthesizes triacylglycerol from diacylglycerol and a fatty acyl-CoA.

References
PMID 18238778, PMID 21873652, PMID 16214399, PMID 8944226, PMID 24549054, PMID 7772607, PMID 14702039, PMID 17974005